Cardiolipin Biosynthesis CL(18:2(9Z,12Z)/16:1(9Z)/20:2(11Z,14Z)/22:5(7Z,10Z,13Z,16Z,19Z)) (SMP0217128)

Organism: Homo sapiens
Category: Metabolite Pathway / Metabolic

Description:
Cardiolipin (CL) is an important component of the inner mitochondrial membrane where it constitutes about 20% of the total lipid composition. It is essential for the optimal function of numerous enzymes that are involved in mitochondrial energy metabolism (Wikipedia). Cardiolipin biosynthesis occurs mainly in the mitochondria, but there also exists an alternative synthesis route for CDP-diacylglycerol that takes place in the endoplasmic reticulum. This second route may supplement this pathway. All membrane-localized enzymes are coloured dark green in the image. First, dihydroxyacetone phosphate (or glycerone phosphate) from glycolysis is used by the cytosolic enzyme glycerol-3-phosphate dehydrogenase [NAD(+)] to synthesize sn-glycerol 3-phosphate. Second, the mitochondrial outer membrane enzyme glycerol-3-phosphate acyltransferase esterifies an acyl-group to the sn-1 position of sn-glycerol 3-phosphate to form 1-acyl-sn-glycerol 3-phosphate (lysophosphatidic acid or LPA). Third, the enzyme 1-acyl-sn-glycerol-3-phosphate acyltransferase converts LPA into phosphatidic acid (PA or 1,2-diacyl-sn-glycerol 3-phosphate) by esterifying an acyl-group to the sn-2 position of the glycerol backbone. PA is then transferred to the inner mitochondrial membrane to continue cardiolipin synthesis. Fourth, magnesium-dependent phosphatidate cytidylyltransferase catalyzes the conversion of PA into CDP-diacylglycerol. Fifth, CDP-diacylglycerol--glycerol-3-phosphate 3-phosphatidyltransferase synthesizes phosphatidylglycerophosphate (PGP). Sixth, phosphatidylglycerophosphatase and protein-tyrosine phosphatase dephosphorylates PGP to form phosphatidylglycerol (PG). Last, cardiolipin synthase catalyzes the synthesis of cardiolipin by transferring a phosphatidyl group from a second CDP-diacylglycerol to PG. It requires a divalent metal cation cofactor.

References:
PMID 16678169, PMID 21173190, PMID 22409430, PMID 18238778, PMID 16460752, PMID 24549054, PMID 7772607, PMID 14702039, PMID 17974005